One subsystem of 1283.78 (emmamglass/ProbioticsAndWomensHealth), a genome-scale metabolic model of Staphylococcus haemolyticus: 3 reactions and 1 gene.
The model file names no subsystems; reactions are grouped by the subsystem or pathway that their identifiers have in BiGG, VMH, KEGG or MetaCyc, so a group may be only a fragment of its pathway.
Gene identifiers with a prefix, such as sha:SH0491, appear to be sequence matches in KEGG and can belong to other species.

1. 4,4'-Diapophytoene:Fad Oxidoreductase, EC 1.3.8.2
   FADH2 + 4,4'-Diaponeurosporene => (6E,8E,10E,12E,14E,16E,18E)-2,6,10,15,19,23-hexamethyltetracosa-2,6,8,10,12,14,16,18,22-nonaene + FAD  (cytosol)
   Genes: sha:SH0491

2. 4,4'-Diapophytoene:Fad Oxidoreductase, EC 1.3.8.2
   (6E,8E,10E,12E,14E,16E,18E)-2,6,10,15,19,23-hexamethyltetracosa-2,6,8,10,12,14,16,18,22-nonaene + FADH2 => FAD + (6E,8E,10E,12E,14E,18E)-2,6,10,15,19,23-hexamethyltetracosa-2,6,8,10,12,14,18,22-octaene  (cytosol)
   Genes: sha:SH0491

3. 4,4'-Diapophytoene:Fad Oxidoreductase, EC 1.3.8.2
   (6E,8E,10E,12E,14E,18E)-2,6,10,15,19,23-hexamethyltetracosa-2,6,8,10,12,14,18,22-octaene + FADH2 => Dehydrosqualene + FAD  (cytosol)
   Genes: sha:SH0491

Subsystem: staphyloxanthin biosynthesis